Biosynthesis of unsaturated fatty acids in Corynebacterium glutamicum (strain ATCC 13032 / DSM 20300 / JCM 1318 / LMG 3730 / NCIMB 10025)
Subsystem of Path2Models BMID000000142521, a genome-scale metabolic model of Corynebacterium glutamicum (strain ATCC 13032 / DSM 20300 / JCM 1318 / LMG 3730 / NCIMB 10025). It holds 18 reactions and 8 genes.
The model assigns no subsystems; reactions are grouped by the KEGG pathway of their KEGG reaction, so a group may be only a fragment of its pathway. Arrows are two-way because the pipeline did not curate directions.

1. R07763 (MNXR192_i), EC 1.1.1.100
   H(+) + 3-Oxostearoyl-[acp] + NADPH <=> 3-Hydroxyoctadecanoyl-[acp] + NADP(+)  (intracellular)
   Genes: cg0344 or cg0825 or cg0957 or cg2743
   KEGG R07763

2. R07764 (MNXR148_i), EC 4.2.1.134
   H2O + (2E)-Octadecenoyl-[acp] <=> 3-Hydroxyoctadecanoyl-[acp]  (intracellular)
   Genes: cg0957 or cg2743
   KEGG R07764

3. R07759 (MNXR60504_i), EC 1.1.1.-, 1.1.1.211, 1.1.1.330
   H(+) + 3-oxooctadecanoyl-CoA(4-) + NADPH <=> 3-hydroxyoctadecanoyl-CoA(4-) + NADP(+)  (intracellular)
   Genes: cg0344 or cg0825
   KEGG R07759

4. R07762 (MNXR36453_i), EC 2.3.1.179, 2.3.1.199, 2.3.1.41
   CO(2) + 3-Oxostearoyl-[acp] + holo-[acyl-carrier protein] <=> carboxyacetyl-[acyl-carrier protein] + palmitoyl-[acyl-carrier protein]  (intracellular)
   Genes: cg0957 or cg2743
   KEGG R07762

5. R07765 (MNXR1839_i), EC 1.3.1.93
   H(+) + NADH(2-) + (2E)-Octadecenoyl-[acp] <=> Octadecanoyl-[acyl-carrier protein] + NAD(+)  (intracellular)
   Genes: cg0957 or cg2743
   KEGG R07765

6. R08273 (MNXR60725_i), EC 3.1.2.-
   H2O + (13Z,16Z)-Docosadi-13,16-enoyl-CoA <=> 2 H(+) + CoA + 13,16-Docosadienoic acid  (intracellular)
   Genes: cg2860
   KEGG R08273

7. Stearoyl-CoA hydrolase (MNXR1990_i), EC 3.1.2.2, 3.1.2.20
   H2O + stearoyl-CoA(4-) <=> H(+) + CoA + stearate  (intracellular)
   Genes: cg1873
   KEGG R08174

8. Oleoyl-CoA hydrolase (MNXR1991_i), EC 3.1.2.-, 3.1.2.2, 3.1.2.20
   H2O + oleoyl-CoA(4-) <=> H(+) + CoA + oleate  (intracellular)
   Genes: cg1873
   KEGG R08176

9. Palmitoyl-CoA hydrolase (MNXR1988_i), EC 3.1.2.2, 3.1.2.22
   H2O + palmitoyl-CoA <=> H(+) + palmitate + CoA  (intracellular)
   Genes: cg1873 or cg0480 or cg2521
   KEGG R01274

10. R08188 (MNXR60689_i), EC 3.1.2.-
   H(+) + CoA + nervonate <=> (Z)-15-tetracosenoyl-CoA + H2O  (intracellular)
   Genes: cg2860
   KEGG R08188

11. R08187 (MNXR60688_i), EC 3.1.2.-
   H(+) + erucate + CoA <=> (13Z)-docos-13-enoyl-CoA + H2O  (intracellular)
   Genes: cg2860
   KEGG R08187

12. R08186 (MNXR60687_i), EC 3.1.2.-
   H(+) + CoA + gondoate <=> (11Z)-eicos-11-enoyl-CoA + H2O  (intracellular)
   Genes: cg2860
   KEGG R08186

13. R08185 (MNXR60686_i), EC 3.1.2.-
   H(+) + CoA + lignocerate <=> tetracosanoyl-CoA + H2O  (intracellular)
   Genes: cg2860
   KEGG R08185

14. R08184 (MNXR60685_i), EC 3.1.2.-
   H(+) + CoA + behenate <=> behenoyl-CoA + H2O  (intracellular)
   Genes: cg2860
   KEGG R08184

15. R08191 (MNXR60691_i), EC 3.1.2.-
   H2O + (7Z,10Z,13Z,16Z)-Docosatetraenoyl-CoA <=> 2 H(+) + CoA + adrenic acid  (intracellular)
   Genes: cg2860
   KEGG R08191

16. R08190 (MNXR17916_i), EC 3.1.2.-
   H2O + (11Z,14Z)-icosa-11,14-dienoyl-CoA <=> H(+) + eicosadienoate + CoA  (intracellular)
   Genes: cg2860
   KEGG R08190

17. R08189 (MNXR60690_i), EC 3.1.2.-
   H2O + (7Z,10Z,13Z,16Z,19Z)-Docosapentaenoyl-CoA <=> 2 H(+) + CoA + all-cis-7,10,13,16,19-docosapentaenoate  (intracellular)
   Genes: cg2860
   KEGG R08189

18. R08192 (MNXR60692_i), EC 3.1.2.-
   H2O + eicosatrienoyl-CoA <=> H(+) + CoA + eicosatrienoate  (intracellular)
   Genes: cg2860
   KEGG R08192

Genes: cg0344, cg0825, cg0957, cg2743, cg2860, cg1873, cg0480, cg2521